Styrene degradation in Streptococcus suis S735
Subsystem of Path2Models BMID000000142805, a genome-scale metabolic model of Streptococcus suis S735. It holds 2 reactions and 1 gene.
The model assigns no subsystems; reactions are grouped by the KEGG pathway of their KEGG reaction, so a group may be only a fragment of its pathway. Arrows are two-way because the pipeline did not curate directions.

1. 2-phenylacetamide amidohydrolase, EC 3.5.1.4
   H(+) + H2O + 2-phenylacetamide <=> H(+) + NH4(+) + phenylacetate  (intracellular)
   Genes: YYK_01330

2. R05551, EC 3.5.1.4, 3.5.1.49
   H2O + acrylamide <=> acrylate + NH4(+)  (intracellular)
   Genes: YYK_01330